KBase model GCF_000017405.1: Citrate cycle (TCA cycle)
Organism: Brucella anthropi ATCC 49188
11 reactions and 11 genes.
The model file names no subsystems; reactions are grouped by the subsystem or pathway that their identifiers have in BiGG, VMH, KEGG or MetaCyc, so a group may be only a fragment of its pathway.

1. (S)-malate:NAD+ oxidoreductase, EC 1.1.1.299, 1.1.1.37
   NAD + L-Malate <=> NADH + Oxaloacetate + H+  (cytosol)
   Genes: OANT_RS04815

2. acetyl-CoA:oxaloacetate C-acetyltransferase (thioester-hydrolysing), EC 2.3.3.1, 2.3.3.16, 2.3.3.3
   H2O + Acetyl-CoA + Oxaloacetate => CoA + H+ + Citrate  (cytosol)
   Genes: OANT_RS10595 and OANT_RS10905

3. citrate hydro-lyase (cis-aconitate-forming), EC 4.2.1.3, 4.2.1.4
   Citrate <=> H2O + cis-Aconitate  (cytosol)
   Genes: OANT_RS00535

4. isocitrate hydro-lyase (cis-aconitate-forming), EC 4.2.1.3
   Isocitrate <=> H2O + cis-Aconitate  (cytosol)
   Genes: OANT_RS00535

5. Succinate:CoA ligase (ADP-forming), EC 6.2.1.5
   ATP + CoA + Succinate <=> ADP + Phosphate + Succinyl-CoA  (cytosol)
   Genes: OANT_RS04820 and OANT_RS04825

6. succinyl-CoA:enzyme N6-(dihydrolipoyl)lysine S-succinyltransferase, EC 2.3.1.61
   Succinyl-CoA + Dihydrolipoamide <=> CoA + S-Succinyldihydrolipoamide  (cytosol)
   Genes: OANT_RS04835

7. 3-Carboxy-1-hydroxypropyl-ThPP:lipoamde, EC 1.2.4.2
   Lipoamide + 3-Carboxy-1-hydroxypropyl-ThPP <=> TPP + S-Succinyldihydrolipoamide  (cytosol)
   Genes: OANT_RS04830

8. 2-Oxoglutarate:Thiamin diphosphate 2-oxidoreductase(decarboxylating, EC 1.2.4.2
   2-Oxoglutarate + TPP + H+ => CO2 + 3-Carboxy-1-hydroxypropyl-ThPP  (cytosol)
   Genes: OANT_RS04830

9. (S)-malate hydro-lyase (fumarate-forming), EC 4.2.1.2
   L-Malate <=> H2O + Fumarate  (cytosol)
   Genes: OANT_RS11550 or OANT_RS15645

10. Isocitrate:NADP+ oxidoreductase (decarboxylating), EC 1.1.1.42
   NADP + Isocitrate <=> NADPH + H+ + Oxalosuccinate  (cytosol)
   Genes: OANT_RS10355

11. oxalosuccinate carboxy-lyase (2-oxoglutarate-forming), EC 1.1.1.42, 4.1.1.-
   H+ + Oxalosuccinate => CO2 + 2-Oxoglutarate  (cytosol)
   Genes: OANT_RS10355